Methane metabolism - Ralstonia solanacearum UY031
KEGG pathway rsy00680
Organism: Ralstonia solanacearum UY031 (Prokaryotes > Bacteria > Betaproteobacteria > Ralstonia)
Derived from the reference map by orthology, which does not show that the pathway is active here.
Only part of this genome's gene assignments is listed here.
Class: Metabolism > Energy metabolism

Methane is metabolized principally by methanotrophs and methanogens in the global carbon cycle. Methanotrophs consume methane as the only source of carbon, while methanogens produce methane as a metabolic byproduct. Methylotrophs, which are microorganisms that can obtain energy for growth by oxidizing one-carbon compounds, such as methanol and methane, are situated between methanotrophs and methanogens. Methanogens can obtain energy for growth by converting a limited number of substrates to methane under anaerobic conditions. Three types of methanogenic pathways are known: CO2 to methane, methanol to methane, and acetate to methane. Methanogens use 2-mercaptoethanesulfonate (CoM; coenzyme M) as the terminal methyl carrier in methanogenesis and have four enzymes for CoM biosynthesis. Coenzyme B-Coenzyme M heterodisulfide reductase (Hdr), requiring for the final reaction steps of methanogenic pathway, is divided into two types: cytoplasmic HdrABC in most methanogens and membrane-bound HdrED in Methanosarcina species. In methanotrophs and methyltrophs methane is oxidized to form formaldehyde, which is at the diverging point for further oxidation to CO2 for energy source and assimilation for biosynthesis. There are three pathways that convert formaldehyde to C2 or C3 compounds: serine pathway, ribulose monophosphate pathway, and xylulose monophosphate pathway. The first two pathways are found in prokaryotes and the third is found in yeast. As a special case of methylotrophs, various amines can be used as carbon sources in trimethylamine metabolism.

## Serine biosynthesis, glycerate-3P => serine (module M00020, complete in this genome)
(1) 3-Phospho-D-glycerate => 3-Phosphonooxypyruvate. 3-Phospho-D-glycerate + NAD+ <=> 3-Phosphonooxypyruvate + NADH + H+ (R01513, EC 1.1.1.95). Catalysed by D-3-phosphoglycerate dehydrogenase / 2-oxoglutarate reductase: RSUY_00200.
(2) 3-Phosphonooxypyruvate => O-Phospho-L-serine. O-Phospho-L-serine + 2-Oxoglutarate <=> 3-Phosphonooxypyruvate + L-Glutamate (R04173, EC 2.6.1.52). Catalysed by phosphoserine aminotransferase: serC (RSUY_11010).
(3) O-Phospho-L-serine => L-Serine. O-Phospho-L-serine + H2O <=> L-Serine + Orthophosphate (R00582, EC 3.1.3.3). Catalysed by phosphoserine phosphatase: serB (RSUY_20660).

## Further reactions
D-Glycerate => 2-Phospho-D-glycerate. D-Glycerate + ATP <=> 2-Phospho-D-glycerate + ADP (R08572, EC 2.7.1.165). Catalysed by glycerate 2-kinase: ttuD_1 (RSUY_02140), ttuD_2 (RSUY_27820).
2-Phospho-D-glycerate <=> Phosphoenolpyruvate. 2-Phospho-D-glycerate <=> Phosphoenolpyruvate + H2O (R00658, EC 4.2.1.11). Catalysed by enolase 1/2/3: RSUY_15460.
Phosphoenolpyruvate => Oxaloacetate. Orthophosphate + Oxaloacetate <=> H2O + Phosphoenolpyruvate + CO2 (R00345, EC 4.1.1.31). Catalysed by phosphoenolpyruvate carboxylase: RSUY_24410.
Oxaloacetate => (S)-Malate. (S)-Malate + NAD+ <=> Oxaloacetate + NADH + H+ (R00342, EC 1.1.1.37). Catalysed by malate dehydrogenase: mdh (RSUY_23060).
Acetate <=> Acetyl phosphate. ATP + Acetate <=> ADP + Acetyl phosphate (R00315, EC 2.7.2.1). Catalysed by acetate kinase: RSUY_41180.
Acetyl phosphate <=> Acetyl-CoA. Acetyl-CoA + Orthophosphate <=> CoA + Acetyl phosphate (R00230, EC 2.3.1.8). Catalysed by phosphate acetyltransferase: pta (RSUY_41170).
Acetate <=> Acetyl-CoA. ATP + Acetate + CoA <=> AMP + Diphosphate + Acetyl-CoA (R00235, EC 6.2.1.1). Catalysed by acetyl-CoA synthetase: RSUY_22620, acsA_1 (RSUY_38620), acsA_2 (RSUY_45090).
(2R)-O-Phospho-3-sulfolactate => (2R)-3-Sulfolactate. (2R)-O-Phospho-3-sulfolactate + H2O <=> (2R)-3-Sulfolactate + Orthophosphate (R05789, EC 3.1.3.71). Catalysed by 2-phosphosulfolactate phosphatase: comB (RSUY_17090).
(2R)-3-Sulfolactate => 3-Sulfopyruvate. (2R)-3-Sulfolactate + NAD+ <=> 3-Sulfopyruvate + NADH + H+ (R07136, EC 1.1.1.37). Catalysed by malate dehydrogenase: mdh.
D-Fructose 1,6-bisphosphate => D-Fructose 6-phosphate. D-Fructose 1,6-bisphosphate + H2O <=> D-Fructose 6-phosphate + Orthophosphate (R00762, EC 3.1.3.11). Catalysed by fructose-1,6-bisphosphatase I: fbp_2 (RSUY_13100).
2-Phospho-D-glycerate <=> 3-Phospho-D-glycerate (R01518, EC 5.4.2.11). Catalysed by 2,3-bisphosphoglycerate-dependent phosphoglycerate mutase: RSUY_29210; 2,3-bisphosphoglycerate-dependent phosphoglycerate mutase: pspA_2 (RSUY_27660).
Formate => CO2. Formate + NAD+ <=> H+ + CO2 + NADH (R00519, EC 1.17.1.9). Catalysed by formate dehydrogenase iron-sulfur subunit: fdhB1 (RSUY_24560); formate dehydrogenase subunit gamma: fdoI (RSUY_24540).
Pyruvate => Phosphoenolpyruvate. ATP + Pyruvate + H2O <=> AMP + Phosphoenolpyruvate + Orthophosphate (R00199, EC 2.7.9.2). Catalysed by pyruvate, water dikinase: ppsA_1 (RSUY_18620).
S-(Hydroxymethyl)glutathione => S-Formylglutathione. S-(Hydroxymethyl)glutathione + NAD+ <=> S-Formylglutathione + NADH + H+ (R06983, EC 1.1.1.284). Catalysed by S-(hydroxymethyl)glutathione dehydrogenase / alcohol dehydrogenase: flhA (RSUY_26470).
S-Formylglutathione => Formate. S-Formylglutathione + H2O <=> Formate + Glutathione (R00527, EC 3.1.2.12). Catalysed by S-formylglutathione hydrolase: fghA (RSUY_26480).
Dimethylamine => Methylamine. Dimethylamine + H2O + Electron-transferring flavoprotein <=> Methylamine + Formaldehyde + Reduced electron-transferring flavoprotein (R01588, EC 1.5.8.1). Catalysed by dimethylamine/trimethylamine dehydrogenase: tmd (RSUY_38890).
Trimethylamine => Dimethylamine. Trimethylamine + H2O + Electron-transferring flavoprotein <=> Dimethylamine + Formaldehyde + Reduced electron-transferring flavoprotein (R02511, EC 1.5.8.2). Catalysed by dimethylamine/trimethylamine dehydrogenase: tmd.

## Modules complete in this genome
Serine biosynthesis, glycerate-3P => serine (M00020)
